One subsystem of iMK_draft04 (jdtibochab/sensitivityAnalysis), a genome-scale metabolic model of an organism or community that the file does not name: 125 reactions and 41 genes.
The model file names no subsystems; reactions are grouped by the subsystem or pathway that their identifiers have in BiGG, VMH, KEGG or MetaCyc, so a group may be only a fragment of its pathway.

1. Catalase A  peroxisomal, EC 1.11.1.21, 1.11.1.6
   2 Hydrogen peroxide => 2 H2O + O2  (peroxisome/glyoxysome)
   Genes: CylT005000-RA or CylT005003-RA or CylT007229-RA or CylT008810-RA or CylT011313-RA or CylT013095-RA or CylT022379-RA
   Note: Reaction included by getModelFromHomology

2. Acyl-CoA oxidase (24:0)
   FAD + Lignocericyl coenzyme A => (2E)-tetracosenoyl-CoA + FADH2  (peroxisome/glyoxysome)
   Genes: CylT008533-RA
   Note: Reaction included by getModelFromHomology

3. Enoyl-CoA hydratase (24:1(2E))
   (2E)-tetracosenoyl-CoA + H2O => 3-hydroxytetracosanoyl-CoA  (peroxisome/glyoxysome)
   Genes: CylT003324-RA
   Note: Reaction included by getModelFromHomology

4. 3-hydroxacyl-CoA dehydrogenase (24:0)
   3-hydroxytetracosanoyl-CoA + NAD+ => 3-oxo-tetracosanoyl-CoA + H+ + NADH  (peroxisome/glyoxysome)
   Genes: CylT003324-RA
   Note: Reaction included by getModelFromHomology

5. Beta-ketoacyl CoA thiolase (24:0)
   3-oxo-tetracosanoyl-CoA + CoA => Acetyl-CoA + Docosanoyl-CoA  (peroxisome/glyoxysome)
   Genes: CylT016500-RA
   Note: Reaction included by getModelFromHomology

6. Acyl-CoA oxidase (22:0)
   Docosanoyl-CoA + FAD => (2E)-docosenoyl-CoA + FADH2  (peroxisome/glyoxysome)
   Genes: CylT008533-RA
   Note: Reaction included by getModelFromHomology

7. Enoyl-CoA hydratase (22:1(2E))
   (2E)-docosenoyl-CoA + H2O => 3-hydroxydocosanoyl-CoA  (peroxisome/glyoxysome)
   Genes: CylT003324-RA
   Note: Reaction included by getModelFromHomology

8. 3-hydroxacyl-CoA dehydrogenase (22:0)
   3-hydroxydocosanoyl-CoA + NAD+ => 3-oxo-docosanoyl-CoA + H+ + NADH  (peroxisome/glyoxysome)
   Genes: CylT003324-RA
   Note: Reaction included by getModelFromHomology

9. Beta-ketoacyl CoA thiolase (22:0)
   3-oxo-docosanoyl-CoA + CoA => Acetyl-CoA + Arachidyl coenzyme A  (peroxisome/glyoxysome)
   Genes: CylT016500-RA
   Note: Reaction included by getModelFromHomology

10. Acyl-CoA oxidase (20:0)
   Arachidyl coenzyme A + FAD => (2E)-eicosenoyl-CoA + FADH2  (peroxisome/glyoxysome)
   Genes: CylT008533-RA
   Note: Reaction included by getModelFromHomology

11. Enoyl-CoA hydratase (20:1(2E))
   (2E)-eicosenoyl-CoA + H2O => 3-hydroxyeicosanoyl-CoA  (peroxisome/glyoxysome)
   Genes: CylT003324-RA
   Note: Reaction included by getModelFromHomology

12. 3-hydroxacyl-CoA dehydrogenase (20:0)
   3-hydroxyeicosanoyl-CoA + NAD+ => 3-oxo-eicosanoyl-CoA + H+ + NADH  (peroxisome/glyoxysome)
   Genes: CylT003324-RA
   Note: Reaction included by getModelFromHomology

13. Beta-ketoacyl CoA thiolase (20:0)
   3-oxo-eicosanoyl-CoA + CoA => Acetyl-CoA + Octadecanoyl-coa  (peroxisome/glyoxysome)
   Genes: CylT016500-RA
   Note: Reaction included by getModelFromHomology

14. Acyl-CoA oxidase (18:0)
   FAD + Octadecanoyl-coa => FADH2 + Trans-Octadec-2-enoyl-CoA  (peroxisome/glyoxysome)
   Genes: CylT008533-RA
   Note: Reaction included by getModelFromHomology

15. 3 hydroxyacyl CoA dehydratase  3 hydroxyoctadecanoyl CoA   peroxisomal, EC 4.2.1.134, 4.2.1.17
   H2O + Trans-Octadec-2-enoyl-CoA => (S)-3-Hydroxyoctadecanoyl-CoA  (peroxisome/glyoxysome)
   Genes: CylT003324-RA
   Note: Reaction included by getModelFromHomology

16. 3 hydroxyacyl CoA dehydrogenase  3 oxooctadecanoyl CoA   peroxisomal, EC 1.1.1.35
   3-Oxooctadecanoyl-CoA + H+ + NADH => (S)-3-Hydroxyoctadecanoyl-CoA + NAD+  (peroxisome/glyoxysome)
   Genes: CylT003324-RA
   Note: Reaction included by getModelFromHomology

17. Acetyl CoA acyltransferase  hexadecanoyl CoA   peroxisomal
   3-Oxooctadecanoyl-CoA + CoA => Acetyl-CoA + Palmitoyl-CoA (n-C16:0CoA)  (peroxisome/glyoxysome)
   Genes: CylT016500-RA
   Note: Reaction included by getModelFromHomology

18. Palmitoyl-CoA:oxygen 2-oxidoreductase, EC 1.3.3.6, 1.3.8.7, 1.3.8.8, 1.3.8.9, 1.3.99.-, 1.3.99.3
   FAD + Palmitoyl-CoA (n-C16:0CoA) => FADH2 + Trans-Hexadec-2-enoyl-CoA  (peroxisome/glyoxysome)
   Genes: CylT008533-RA
   Note: Reaction included by getModelFromHomology

19. 3 hydroxyacyl CoA dehydratase  3 hydroxyhexadecanoyl CoA   peroxisomal, EC 4.2.1.17, 4.2.1.74
   H2O + Trans-Hexadec-2-enoyl-CoA => (S)-3-Hydroxyhexadecanoyl-CoA  (peroxisome/glyoxysome)
   Genes: CylT003324-RA
   Note: Reaction included by getModelFromHomology

20. 3 hydroxyacyl CoA dehydrogenase  3 oxohexadecanoyl CoA   peroxisomal, EC 1.1.1.211, 1.1.1.35
   3-Oxohexadecanoyl-CoA + H+ + NADH => (S)-3-Hydroxyhexadecanoyl-CoA + NAD+  (peroxisome/glyoxysome)
   Genes: CylT003324-RA
   Note: Reaction included by getModelFromHomology

21. Acetyl CoA acyltransferase  tetradecanoyl CoA   peroxisomal, EC 2.3.1.155, 2.3.1.16, 2.3.1.9
   3-Oxohexadecanoyl-CoA + CoA => Acetyl-CoA + Tetradecanoyl-CoA (n-C14:0CoA)  (peroxisome/glyoxysome)
   Genes: CylT016500-RA
   Note: Reaction included by getModelFromHomology

22. Tetradecanoyl-CoA:(acceptor) 2,3-oxidoreductase, EC 1.3.3.6, 1.3.8.7, 1.3.8.8, 1.3.8.9, 1.3.99.-, 1.3.99.3
   FAD + Tetradecanoyl-CoA (n-C14:0CoA) => FADH2 + Trans-Tetradec-2-enoyl-CoA  (peroxisome/glyoxysome)
   Genes: CylT008533-RA
   Note: Reaction included by getModelFromHomology

23. 3 hydroxyacyl CoA dehydratase  3 hydroxytetradecanoyl CoA   peroxisomal, EC 4.2.1.17, 4.2.1.74
   H2O + Trans-Tetradec-2-enoyl-CoA => (S)-3-Hydroxytetradecanoyl-CoA  (peroxisome/glyoxysome)
   Genes: CylT003324-RA
   Note: Reaction included by getModelFromHomology

24. 3 Hydroxyacyl CoA dehydrogenase  3 oxotetradecanoyl CoA   peroxisomal, EC 1.1.1.211, 1.1.1.35
   3-Oxotetradecanoyl-CoA + H+ + NADH => (S)-3-Hydroxytetradecanoyl-CoA + NAD+  (peroxisome/glyoxysome)
   Genes: CylT003324-RA
   Note: Reaction included by getModelFromHomology

25. Acetyl CoA C acetyltransferase  dodecanoyl   peroxisomal, EC 2.3.1.16, 2.3.1.9
   3-Oxotetradecanoyl-CoA + CoA => Acetyl-CoA + Dodecanoyl-CoA (n-C12:0CoA)  (peroxisome/glyoxysome)
   Genes: CylT016500-RA
   Note: Reaction included by getModelFromHomology

26. Lauroyl-CoA:(acceptor) 2,3-oxidoreductase, EC 1.3.3.6, 1.3.8.7, 1.3.8.8, 1.3.99.-, 1.3.99.3
   Dodecanoyl-CoA (n-C12:0CoA) + FAD => FADH2 + Trans-Dodec-2-enoyl-CoA  (peroxisome/glyoxysome)
   Genes: CylT008533-RA
   Note: Reaction included by getModelFromHomology

27. 3 hydroxyacyl CoA dehydratase  3 hydroxydodecanoyl CoA   peroxisomal, EC 4.2.1.17, 4.2.1.74
   H2O + Trans-Dodec-2-enoyl-CoA => (S)-3-Hydroxydodecanoyl-CoA  (peroxisome/glyoxysome)
   Genes: CylT003324-RA
   Note: Reaction included by getModelFromHomology

28. 3 hydroxyacyl CoA dehydrogenase  3 oxodecanoyl CoA   peroxisomal, EC 1.1.1.211, 1.1.1.35
   3-Oxododecanoyl-CoA + H+ + NADH => (S)-3-Hydroxydodecanoyl-CoA + NAD+  (peroxisome/glyoxysome)
   Genes: CylT003324-RA
   Note: Reaction included by getModelFromHomology

29. Acetyl CoA C acyltransferase  decanoyl CoA   peroxisomal, EC 2.3.1.9
   3-Oxododecanoyl-CoA + CoA => Acetyl-CoA + Decanoyl-CoA (n-C10:0CoA)  (peroxisome/glyoxysome)
   Genes: CylT016500-RA
   Note: Reaction included by getModelFromHomology

30. Decanoyl-CoA:(acceptor) 2,3-oxidoreductase, EC 1.3.99.3
   Decanoyl-CoA (n-C10:0CoA) + FAD => FADH2 + Trans-Dec-2-enoyl-CoA  (peroxisome/glyoxysome)
   Genes: CylT008533-RA
   Note: Reaction included by getModelFromHomology

31. 3 hydroxyacyl CoA dehydratase  3 hydroxydecanoyl CoA   peroxisomal, EC 4.2.1.17, 4.2.1.74
   H2O + Trans-Dec-2-enoyl-CoA => (S)-3-Hydroxydecanoyl-CoA  (peroxisome/glyoxysome)
   Genes: CylT003324-RA
   Note: Reaction included by getModelFromHomology

32. 3 hydroxyacyl CoA dehydrogenase  3 oxodecanoyl CoA   peroxisomal, EC 1.1.1.211, 1.1.1.35
   3-Oxodecanoyl-CoA + H+ + NADH => (S)-3-Hydroxydecanoyl-CoA + NAD+  (peroxisome/glyoxysome)
   Genes: CylT003324-RA
   Note: Reaction included by getModelFromHomology

33. Acetyl CoA C acetyltransferase  octanoyl CoA   peroxisomal, EC 2.3.1.16, 2.3.1.9
   3-Oxodecanoyl-CoA + CoA => Acetyl-CoA + Octanoyl-CoA (n-C8:0CoA)  (peroxisome/glyoxysome)
   Genes: CylT016500-RA
   Note: Reaction included by getModelFromHomology

34. Acyl-CoA oxidase (20:4(5Z,8Z,11Z,14Z))
   C20:4-CoA + FAD => (2E,5Z,8Z,11Z,14Z)-eicosapentaenoyl-CoA + FADH2  (peroxisome/glyoxysome)
   Genes: CylT008533-RA
   Note: Reaction included by getModelFromHomology

35. Enoyl-CoA hydratase (20:5(2E,5Z,8Z,11Z,14Z))
   (2E,5Z,8Z,11Z,14Z)-eicosapentaenoyl-CoA + H2O => 3-hydroxy-(5Z,8Z,11Z,14Z)-eicosatetraenoyl-CoA  (peroxisome/glyoxysome)
   Genes: CylT003324-RA
   Note: Reaction included by getModelFromHomology

36. 3-hydroxacyl-CoA dehydrogenase (20:4 3-hydroxy-(5Z,8Z,11Z,14Z))
   3-hydroxy-(5Z,8Z,11Z,14Z)-eicosatetraenoyl-CoA + NAD+ => 3-oxo-(5Z,8Z,11Z,14Z)-eicosatetraenoyl-CoA + H+ + NADH  (peroxisome/glyoxysome)
   Genes: CylT003324-RA
   Note: Reaction included by getModelFromHomology

37. Beta-ketoacyl CoA thiolase (20:4 3-oxo-(5Z,8Z,11Z,14Z))
   3-oxo-(5Z,8Z,11Z,14Z)-eicosatetraenoyl-CoA + CoA => (3Z,6Z,9Z,12Z)-octadecatetraenoyl-CoA + Acetyl-CoA  (peroxisome/glyoxysome)
   Genes: CylT016500-RA
   Note: Reaction included by getModelFromHomology

38. Delta-3(Z)-Delta-2(E)-enoyl-CoA isomerase (18:4(3Z,6Z,9Z,12Z))
   (3Z,6Z,9Z,12Z)-octadecatetraenoyl-CoA => (2E,6Z,9Z,12Z)-octadecatetraenoyl-CoA  (peroxisome/glyoxysome)
   Genes: CylT003324-RA
   Note: Reaction included by getModelFromHomology

39. Enoyl-CoA hydratase (18:4(2E,6Z,9Z,12Z))
   (2E,6Z,9Z,12Z)-octadecatetraenoyl-CoA + H2O => 3-hydroxy-(6Z,9Z,12Z)-octadecatrienoyl-CoA  (peroxisome/glyoxysome)
   Genes: CylT003324-RA
   Note: Reaction included by getModelFromHomology

40. 3-hydroxacyl-CoA dehydrogenase (18:3 3-hydroxy-(6Z,9Z,12Z))
   3-hydroxy-(6Z,9Z,12Z)-octadecatrienoyl-CoA + NAD+ => 3-oxo-(6Z,9Z,12Z)-octadecatrienoyl-CoA + H+ + NADH  (peroxisome/glyoxysome)
   Genes: CylT003324-RA
   Note: Reaction included by getModelFromHomology

41. Beta-ketoacyl CoA thiolase (18:3 3-oxo-(6Z,9Z,12Z))
   3-oxo-(6Z,9Z,12Z)-octadecatrienoyl-CoA + CoA => (4Z,7Z,10Z)-hexadecatrienoyl-CoA + Acetyl-CoA  (peroxisome/glyoxysome)
   Genes: CylT016500-RA
   Note: Reaction included by getModelFromHomology

42. Acyl-CoA oxidase (16:3(4Z,7Z,10Z))
   (4Z,7Z,10Z)-hexadecatrienoyl-CoA + FAD => (2E,4Z,7Z,10Z)-hexadecatetraenoyl-CoA + FADH2  (peroxisome/glyoxysome)
   Genes: CylT008533-RA
   Note: Reaction included by getModelFromHomology

43. 2,4-dienoyl-CoA reductase (NADPH) (16:4(2E,4Z,7Z,10Z))
   (2E,4Z,7Z,10Z)-hexadecatetraenoyl-CoA + H+ + NADPH => (3E,7Z,10Z)-hexadecatrienoyl-CoA + NADP+  (peroxisome/glyoxysome)
   Genes: CylT000660-RA
   Note: Reaction included by getModelFromHomology

44. Delta-3(Z)-Delta-2(E)-enoyl-CoA isomerase (16:3(3E,7Z,10Z))
   (3E,7Z,10Z)-hexadecatrienoyl-CoA => (2E,7Z,10Z)-hexadecatrienoyl-CoA  (peroxisome/glyoxysome)
   Genes: CylT003324-RA
   Note: Reaction included by getModelFromHomology

45. Enoyl-CoA hydratase (16:3(2E,7Z,10Z))
   (2E,7Z,10Z)-hexadecatrienoyl-CoA + H2O => 3-hydroxy-(7Z,10Z)-hexadecadienoyl-CoA  (peroxisome/glyoxysome)
   Genes: CylT003324-RA
   Note: Reaction included by getModelFromHomology

46. 3-hydroxacyl-CoA dehydrogenase (16:2 3-hydroxy-(7Z,10Z))
   3-hydroxy-(7Z,10Z)-hexadecadienoyl-CoA + NAD+ => 3-oxo-(7Z,10Z)-hexadecadienoyl-CoA + H+ + NADH  (peroxisome/glyoxysome)
   Genes: CylT003324-RA
   Note: Reaction included by getModelFromHomology

47. Beta-ketoacyl CoA thiolase (16:2 3-oxo-(7Z,10Z))
   3-oxo-(7Z,10Z)-hexadecadienoyl-CoA + CoA => (5Z,8Z)-tetradecadienoyl-CoA + Acetyl-CoA  (peroxisome/glyoxysome)
   Genes: CylT016500-RA
   Note: Reaction included by getModelFromHomology

48. Acyl-CoA oxidase (14:2(5Z,8Z))
   (5Z,8Z)-tetradecadienoyl-CoA + FAD => (2E,5Z,8Z)-tetradecatrienoyl-CoA + FADH2  (peroxisome/glyoxysome)
   Genes: CylT008533-RA
   Note: Reaction included by getModelFromHomology

49. Enoyl-CoA hydratase (14:3(2E,5Z,8Z))
   (2E,5Z,8Z)-tetradecatrienoyl-CoA + H2O => 3-hydroxy-(5Z,8Z)-tetradecadienoyl-CoA  (peroxisome/glyoxysome)
   Genes: CylT003324-RA
   Note: Reaction included by getModelFromHomology

50. 3-hydroxacyl-CoA dehydrogenase (14:2 3-hydroxy-(5Z,8Z))
   3-hydroxy-(5Z,8Z)-tetradecadienoyl-CoA + NAD+ => 3-oxo-(5Z,8Z)-tetradecadienoyl-CoA + H+ + NADH  (peroxisome/glyoxysome)
   Genes: CylT003324-RA
   Note: Reaction included by getModelFromHomology

51. Beta-ketoacyl CoA thiolase (14:2 3-oxo-(5Z,8Z))
   3-oxo-(5Z,8Z)-tetradecadienoyl-CoA + CoA => (3Z,6Z)-dodecadienoyl-CoA + Acetyl-CoA  (peroxisome/glyoxysome)
   Genes: CylT016500-RA
   Note: Reaction included by getModelFromHomology

52. Delta-3(Z)-Delta-2(E)-enoyl-CoA isomerase (12:2(3Z,6Z))
   (3Z,6Z)-dodecadienoyl-CoA => (2E,6Z)-dodecadienoyl-CoA  (peroxisome/glyoxysome)
   Genes: CylT003324-RA
   Note: Reaction included by getModelFromHomology

53. Enoyl-CoA hydratase (12:2(2E,6Z))
   (2E,6Z)-dodecadienoyl-CoA + H2O => 3-hydroxy-(6Z)-dodecenoyl-CoA  (peroxisome/glyoxysome)
   Genes: CylT003324-RA
   Note: Reaction included by getModelFromHomology

54. 3-hydroxacyl-CoA dehydrogenase (12:1 3-hydroxy-(6Z))
   3-hydroxy-(6Z)-dodecenoyl-CoA + NAD+ => 3-oxo-(6Z)-dodecenoyl-CoA + H+ + NADH  (peroxisome/glyoxysome)
   Genes: CylT003324-RA
   Note: Reaction included by getModelFromHomology

55. Beta-ketoacyl CoA thiolase (12:1 3-oxo-(6Z))
   3-oxo-(6Z)-dodecenoyl-CoA + CoA => (4Z)-decenoyl-CoA + Acetyl-CoA  (peroxisome/glyoxysome)
   Genes: CylT016500-RA
   Note: Reaction included by getModelFromHomology

56. Acyl-CoA oxidase (10:1(4Z))
   (4Z)-decenoyl-CoA + FAD => (2E,4Z)-decadienoyl-CoA + FADH2  (peroxisome/glyoxysome)
   Genes: CylT008533-RA
   Note: Reaction included by getModelFromHomology

57. 2,4-dienoyl-CoA reductase (NADPH) (10:2(2E,4Z))
   (2E,4Z)-decadienoyl-CoA + H+ + NADPH => (3E)-decenoyl-CoA + NADP+  (peroxisome/glyoxysome)
   Genes: CylT000660-RA
   Note: Reaction included by getModelFromHomology

58. Delta-3(Z)-Delta-2(E)-enoyl-CoA isomerase (10:1(3E))
   (3E)-decenoyl-CoA => Trans-Dec-2-enoyl-CoA  (peroxisome/glyoxysome)
   Genes: CylT003324-RA
   Note: Reaction included by getModelFromHomology

59. Acyl-CoA oxidase (22:6(4Z,7Z,10Z,13Z,16Z,19Z))
   Cervonyl coenzyme A + FAD => (2E,4Z,7Z,10Z,13Z,16Z,19Z)-docosaheptaenoyl-CoA + FADH2  (peroxisome/glyoxysome)
   Genes: CylT008533-RA
   Note: Reaction included by getModelFromHomology

60. 2,4-dienoyl-CoA reductase (NADPH) (22:7(2E,4Z,7Z,10Z,13Z,16Z,19Z))
   (2E,4Z,7Z,10Z,13Z,16Z,19Z)-docosaheptaenoyl-CoA + H+ + NADPH => (3E,7Z,10Z,13Z,16Z,19Z)-docosahexaenoyl-CoA + NADP+  (peroxisome/glyoxysome)
   Genes: CylT000660-RA
   Note: Reaction included by getModelFromHomology

61. Delta-3(Z)-Delta-2(E)-enoyl-CoA isomerase (22:6(3E,7Z,10Z,13Z,16Z,19Z))
   (3E,7Z,10Z,13Z,16Z,19Z)-docosahexaenoyl-CoA => (2E,7Z,10Z,13Z,16Z,19Z)-docosahexaenoyl-CoA  (peroxisome/glyoxysome)
   Genes: CylT003324-RA
   Note: Reaction included by getModelFromHomology

62. Enoyl-CoA hydratase (22:6(2E,7Z,10Z,13Z,16Z,19Z))
   (2E,7Z,10Z,13Z,16Z,19Z)-docosahexaenoyl-CoA + H2O => 3-hydroxy-(7Z,10Z,13Z,16Z,19Z)-docosapentaenoyl-CoA  (peroxisome/glyoxysome)
   Genes: CylT003324-RA
   Note: Reaction included by getModelFromHomology

63. 3-hydroxacyl-CoA dehydrogenase (22:5 3-hydroxy-(7Z,10Z,13Z,16Z,19Z))
   3-hydroxy-(7Z,10Z,13Z,16Z,19Z)-docosapentaenoyl-CoA + NAD+ => 3-oxo-(7Z,10Z,13Z,16Z,19Z)-docosapentaenoyl-CoA + H+ + NADH  (peroxisome/glyoxysome)
   Genes: CylT003324-RA
   Note: Reaction included by getModelFromHomology

64. Beta-ketoacyl CoA thiolase (22:5 3-oxo-(7Z,10Z,13Z,16Z,19Z))
   3-oxo-(7Z,10Z,13Z,16Z,19Z)-docosapentaenoyl-CoA + CoA => Acetyl-CoA + Timnodonyl coenzyme A  (peroxisome/glyoxysome)
   Genes: CylT016500-RA
   Note: Reaction included by getModelFromHomology

65. Acyl-CoA oxidase (20:5(5Z,8Z,11Z,14Z,17Z))
   FAD + Timnodonyl coenzyme A => (2E,5Z,8Z,11Z,14Z,17Z)-eicosahexaenoyl-CoA + FADH2  (peroxisome/glyoxysome)
   Genes: CylT008533-RA
   Note: Reaction included by getModelFromHomology

66. Enoyl-CoA hydratase (20:6(2E,5Z,8Z,11Z,14Z,17Z))
   (2E,5Z,8Z,11Z,14Z,17Z)-eicosahexaenoyl-CoA + H2O => 3-hydroxy-(5Z,8Z,11Z,14Z,17Z)-eicosapentaenoyl-CoA  (peroxisome/glyoxysome)
   Genes: CylT003324-RA
   Note: Reaction included by getModelFromHomology

67. 3-hydroxacyl-CoA dehydrogenase (20:5 3-hydroxy-(5Z,8Z,11Z,14Z,17Z))
   3-hydroxy-(5Z,8Z,11Z,14Z,17Z)-eicosapentaenoyl-CoA + NAD+ => 3-oxo-(5Z,8Z,11Z,14Z,17Z)-eicosapentaenoyl-CoA + H+ + NADH  (peroxisome/glyoxysome)
   Genes: CylT003324-RA
   Note: Reaction included by getModelFromHomology

68. Beta-ketoacyl CoA thiolase (20:5 3-oxo-(5Z,8Z,11Z,14Z,17Z))
   3-oxo-(5Z,8Z,11Z,14Z,17Z)-eicosapentaenoyl-CoA + CoA => (3Z,6Z,9Z,12Z,15Z)-octadecapentaenoyl-CoA + Acetyl-CoA  (peroxisome/glyoxysome)
   Genes: CylT016500-RA
   Note: Reaction included by getModelFromHomology

69. Delta-3(Z)-Delta-2(E)-enoyl-CoA isomerase (18:5(3Z,6Z,9Z,12Z,15Z))
   (3Z,6Z,9Z,12Z,15Z)-octadecapentaenoyl-CoA => (2E,6Z,9Z,12Z,15Z)-octadecapentaenoyl-CoA  (peroxisome/glyoxysome)
   Genes: CylT003324-RA
   Note: Reaction included by getModelFromHomology

70. Enoyl-CoA hydratase (18:5(2E,6Z,9Z,12Z,15Z))
   (2E,6Z,9Z,12Z,15Z)-octadecapentaenoyl-CoA + H2O => 3-hydroxy-(6Z,9Z,12Z,15Z)-octadecatetraenoyl-CoA  (peroxisome/glyoxysome)
   Genes: CylT003324-RA
   Note: Reaction included by getModelFromHomology

71. 3-hydroxacyl-CoA dehydrogenase (18:4 3-hydroxy-(6Z,9Z,12Z,15Z))
   3-hydroxy-(6Z,9Z,12Z,15Z)-octadecatetraenoyl-CoA + NAD+ => 3-oxo-(6Z,9Z,12Z,15Z)-octadecatetraenoyl-CoA + H+ + NADH  (peroxisome/glyoxysome)
   Genes: CylT003324-RA
   Note: Reaction included by getModelFromHomology

72. Beta-ketoacyl CoA thiolase (18:4 3-oxo-(6Z,9Z,12Z,15Z))
   3-oxo-(6Z,9Z,12Z,15Z)-octadecatetraenoyl-CoA + CoA => (4Z,7Z,10Z,13Z)-hexadecatetraenoyl-CoA + Acetyl-CoA  (peroxisome/glyoxysome)
   Genes: CylT016500-RA
   Note: Reaction included by getModelFromHomology

73. Acyl-CoA oxidase (16:4(4Z,7Z,10Z,13Z))
   (4Z,7Z,10Z,13Z)-hexadecatetraenoyl-CoA + FAD => (2E,4Z,7Z,10Z,13Z)-hexadecapentaenoyl-CoA + FADH2  (peroxisome/glyoxysome)
   Genes: CylT008533-RA
   Note: Reaction included by getModelFromHomology

74. 2,4-dienoyl-CoA reductase (NADPH) (16:5(2E,4Z,7Z,10Z,13Z))
   (2E,4Z,7Z,10Z,13Z)-hexadecapentaenoyl-CoA + H+ + NADPH => (3E,7Z,10Z,13Z)-hexadecatetraenoyl-CoA + NADP+  (peroxisome/glyoxysome)
   Genes: CylT000660-RA
   Note: Reaction included by getModelFromHomology

75. Delta-3(Z)-Delta-2(E)-enoyl-CoA isomerase (16:4(3E,7Z,10Z,13Z))
   (3E,7Z,10Z,13Z)-hexadecatetraenoyl-CoA => (2E,7Z,10Z,13Z)-hexadecatetraenoyl-CoA  (peroxisome/glyoxysome)
   Genes: CylT003324-RA
   Note: Reaction included by getModelFromHomology

76. Enoyl-CoA hydratase (16:4(2E,7Z,10Z,13Z))
   (2E,7Z,10Z,13Z)-hexadecatetraenoyl-CoA + H2O => 3-hydroxy-(7Z,10Z,13Z)-hexadecatrienoyl-CoA  (peroxisome/glyoxysome)
   Genes: CylT003324-RA
   Note: Reaction included by getModelFromHomology

77. 3-hydroxacyl-CoA dehydrogenase (16:3 3-hydroxy-(7Z,10Z,13Z))
   3-hydroxy-(7Z,10Z,13Z)-hexadecatrienoyl-CoA + NAD+ => 3-oxo-(7Z,10Z,13Z)-hexadecatrienoyl-CoA + H+ + NADH  (peroxisome/glyoxysome)
   Genes: CylT003324-RA
   Note: Reaction included by getModelFromHomology

78. Beta-ketoacyl CoA thiolase (16:3 3-oxo-(7Z,10Z,13Z))
   3-oxo-(7Z,10Z,13Z)-hexadecatrienoyl-CoA + CoA => (5Z,8Z,11Z)-tetradecatrienoyl-CoA + Acetyl-CoA  (peroxisome/glyoxysome)
   Genes: CylT016500-RA
   Note: Reaction included by getModelFromHomology

79. Acyl-CoA oxidase (14:3(5Z,8Z,11Z))
   (5Z,8Z,11Z)-tetradecatrienoyl-CoA + FAD => (2E,5Z,8Z,11Z)-tetradecatetraenoyl-CoA + FADH2  (peroxisome/glyoxysome)
   Genes: CylT008533-RA
   Note: Reaction included by getModelFromHomology

80. Enoyl-CoA hydratase (14:4(2E,5Z,8Z,11Z))
   (2E,5Z,8Z,11Z)-tetradecatetraenoyl-CoA + H2O => 3-hydroxy-(5Z,8Z,11Z)-tetradecatrienoyl-CoA  (peroxisome/glyoxysome)
   Genes: CylT003324-RA
   Note: Reaction included by getModelFromHomology

81. 3-hydroxacyl-CoA dehydrogenase (14:3 3-hydroxy-(5Z,8Z,11Z))
   3-hydroxy-(5Z,8Z,11Z)-tetradecatrienoyl-CoA + NAD+ => 3-oxo-(5Z,8Z,11Z)-tetradecatrienoyl-CoA + H+ + NADH  (peroxisome/glyoxysome)
   Genes: CylT003324-RA
   Note: Reaction included by getModelFromHomology

82. Beta-ketoacyl CoA thiolase (14:3 3-oxo-(5Z,8Z,11Z))
   3-oxo-(5Z,8Z,11Z)-tetradecatrienoyl-CoA + CoA => (3Z,6Z,9Z)-dodecatrienoyl-CoA + Acetyl-CoA  (peroxisome/glyoxysome)
   Genes: CylT016500-RA
   Note: Reaction included by getModelFromHomology

83. Delta-3(Z)-Delta-2(E)-enoyl-CoA isomerase (12:3(3Z,6Z,9Z))
   (3Z,6Z,9Z)-dodecatrienoyl-CoA => (2E,6Z,9Z)-dodecatrienoyl-CoA  (peroxisome/glyoxysome)
   Genes: CylT003324-RA
   Note: Reaction included by getModelFromHomology

84. Enoyl-CoA hydratase (12:3(2E,6Z,9Z))
   (2E,6Z,9Z)-dodecatrienoyl-CoA + H2O => 3-hydroxy-(6Z,9Z)-dodecadienoyl-CoA  (peroxisome/glyoxysome)
   Genes: CylT003324-RA
   Note: Reaction included by getModelFromHomology

85. 3-hydroxacyl-CoA dehydrogenase (12:2 3-hydroxy-(6Z,9Z))
   3-hydroxy-(6Z,9Z)-dodecadienoyl-CoA + NAD+ => 3-oxo-(6Z,9Z)-dodecadienoyl-CoA + H+ + NADH  (peroxisome/glyoxysome)
   Genes: CylT003324-RA
   Note: Reaction included by getModelFromHomology

86. Beta-ketoacyl CoA thiolase (12:2 3-oxo-(6Z,9Z))
   3-oxo-(6Z,9Z)-dodecadienoyl-CoA + CoA => (4Z,7Z)-decadienoyl-CoA + Acetyl-CoA  (peroxisome/glyoxysome)
   Genes: CylT016500-RA
   Note: Reaction included by getModelFromHomology

87. Acyl-CoA oxidase (10:2(4Z,7Z))
   (4Z,7Z)-decadienoyl-CoA + FAD => (2E,4Z,7Z)-decatrienoyl-CoA + FADH2  (peroxisome/glyoxysome)
   Genes: CylT008533-RA
   Note: Reaction included by getModelFromHomology

88. 2,4-dienoyl-CoA reductase (NADPH) (10:3(2E,4Z,7Z))
   (2E,4Z,7Z)-decatrienoyl-CoA + H+ + NADPH => (3E,7Z)-decadienoyl-CoA + NADP+  (peroxisome/glyoxysome)
   Genes: CylT000660-RA
   Note: Reaction included by getModelFromHomology

89. Delta-3(Z)-Delta-2(E)-enoyl-CoA isomerase (10:2(3E,7Z))
   (3E,7Z)-decadienoyl-CoA => (2E,7Z)-decadienoyl-CoA  (peroxisome/glyoxysome)
   Genes: CylT003324-RA
   Note: Reaction included by getModelFromHomology

90. Enoyl-CoA hydratase (10:2(2E,7Z))
   (2E,7Z)-decadienoyl-CoA + H2O => 3-hydroxy-(7Z)-decenoyl-CoA  (peroxisome/glyoxysome)
   Genes: CylT003324-RA
   Note: Reaction included by getModelFromHomology

91. 3-hydroxacyl-CoA dehydrogenase (10:1 3-hydroxy-(7Z))
   3-hydroxy-(7Z)-decenoyl-CoA + NAD+ => 3-oxo-(7Z)-decenoyl-CoA + H+ + NADH  (peroxisome/glyoxysome)
   Genes: CylT003324-RA
   Note: Reaction included by getModelFromHomology

92. Beta-ketoacyl CoA thiolase (10:1 3-oxo-(7Z))
   3-oxo-(7Z)-decenoyl-CoA + CoA => (5Z)-octenoyl-CoA + Acetyl-CoA  (peroxisome/glyoxysome)
   Genes: CylT016500-RA
   Note: Reaction included by getModelFromHomology

93. Carnitine octadecenoyl transferase
   CoA + Octadecenoyl carnitine <=> L-Carnitine + Octadecenoyl-CoA (n-C18:1CoA)  (cytosol)
   Genes: CylT018184-RA or CylT026031-RA
   Note: Reaction included by getModelFromHomology

94. Carnitine O-palmitoyltransferase, EC 2.3.1.21
   CoA + L-Palmitoylcarnitine <=> L-Carnitine + Palmitoyl-CoA (n-C16:0CoA)  (cytosol)
   Genes: CylT018184-RA or CylT026031-RA
   Note: Reaction included by getModelFromHomology

95. Carnitine acyltransferase (C18:0)
   CoA + Stearoylcarnitine <=> L-Carnitine + Octadecanoyl-coa  (cytosol)
   Genes: CylT018184-RA or CylT026031-RA
   Note: Reaction included by getModelFromHomology

96. Carnitine O-palmitoyltransferase
   CoA + Linoleyl carnitine <=> L-Carnitine + Linoleic coenzyme A  (cytosol)
   Genes: CylT018184-RA or CylT026031-RA
   Note: Reaction included by getModelFromHomology

97. Carnitine O-palmitoyltransferase
   CoA + Gamma-linolenyl carnitine <=> Gamma-linolenoyl-CoA + L-Carnitine  (cytosol)
   Genes: CylT018184-RA or CylT026031-RA
   Note: Reaction included by getModelFromHomology

98. Carnitine O-palmitoyltransferase
   Alpha-Linolenoyl-CoA + L-Carnitine <=> Alpha-linolenyl carnitine + CoA  (cytosol)
   Genes: CylT018184-RA or CylT026031-RA
   Note: Reaction included by getModelFromHomology

99. Carnitine O-palmitoyltransferase
   CoA + Tetradecanoyl carnitine <=> L-Carnitine + Tetradecanoyl-CoA (n-C14:0CoA)  (cytosol)
   Genes: CylT018184-RA or CylT026031-RA
   Note: Reaction included by getModelFromHomology

100. Carnitine O-palmitoyltransferase
   CoA + Hexadecenoyl carnitine <=> Hexadecenoyl-CoA (n-C16:1CoA) + L-Carnitine  (cytosol)
   Genes: CylT018184-RA or CylT026031-RA
   Note: Reaction included by getModelFromHomology

101. Carnitine acyltransferase (C16:2(9Z,12Z))
   (9Z,12Z)-hexadecadienoyl-l-carnitine + CoA <=> (9Z,12Z)-hexadecadienyl-CoA + L-Carnitine  (cytosol)
   Genes: CylT018184-RA or CylT026031-RA
   Note: Reaction included by getModelFromHomology

102. Carnitine acyltransferase (C16:3(6Z,9Z,12Z))
   (6Z,9Z,12Z)-hexadecatrienoyl-CoA (C16:3) + L-Carnitine <=> (6Z,9Z,12Z)-hexadecatrienoyl-l-carnitine + CoA  (cytosol)
   Genes: CylT018184-RA or CylT026031-RA
   Note: Reaction included by getModelFromHomology

103. Carnitine acyltransferase (C16:4(6Z,9Z,12Z,15Z))
   (6Z,9Z,12Z,15Z)-hexadecatetraenoyl-CoA (C16:4) + L-Carnitine <=> (6Z,9Z,12Z,15Z)-hexadecatetrenoyl-l-carnitine + CoA  (cytosol)
   Genes: CylT018184-RA or CylT026031-RA
   Note: Reaction included by getModelFromHomology

104. Carnitine O acetyltransferase, EC 2.3.1.7
   Acetyl-CoA + L-Carnitine <=> CoA + O Acetylcarnitine C9H17NO4  (cytosol)
   Genes: CylT018184-RA or CylT026031-RA
   Note: Reaction included by getModelFromHomology

105. Carnitine acyltransferase II (Octanoyl-CoA forming)
   CoA + L-octanoylcarnitine <=> L-Carnitine + Octanoyl-CoA (n-C8:0CoA)  (mitochondria)
   Genes: CylT008413-RA or CylT010513-RA or CylT024960-RA
   Note: Reaction included by getModelFromHomology

106. Carnitine O aceyltransferase  mitochondrial, EC 2.3.1.7
   Acetyl-CoA + L-Carnitine <=> CoA + O Acetylcarnitine C9H17NO4  (mitochondria)
   Genes: CylT008413-RA or CylT010513-RA or CylT024960-RA
   Note: Reaction included by getModelFromHomology

107. Carnitine acyltransferase II (5Z-octenoyl-CoA forming)
   (5Z)-octenoyl-CoA + L-Carnitine <=> (5Z)-octenoyl-l-carnitine + CoA  (mitochondria)
   Genes: CylT008413-RA or CylT010513-RA or CylT024960-RA
   Note: Reaction included by getModelFromHomology

108. Carnitine octadecenoyl transferase
   CoA + Octadecenoyl carnitine <=> L-Carnitine + Octadecenoyl-CoA (n-C18:1CoA)  (mitochondria)
   Genes: CylT008413-RA or CylT010513-RA or CylT024960-RA
   Note: Reaction included by getModelFromHomology

109. C160 transport into the mitochondria, EC 2.3.1.21
   CoA + L-Palmitoylcarnitine <=> L-Carnitine + Palmitoyl-CoA (n-C16:0CoA)  (mitochondria)
   Genes: CylT008413-RA or CylT010513-RA or CylT024960-RA
   Note: Reaction included by getModelFromHomology

110. Carnitine acyltransferase II (octadecanoyl-CoA forming)
   CoA + Stearoylcarnitine <=> L-Carnitine + Octadecanoyl-coa  (mitochondria)
   Genes: CylT008413-RA or CylT010513-RA or CylT024960-RA
   Note: Reaction included by getModelFromHomology

111. Carnitine transferase
   CoA + Linoleyl carnitine <=> L-Carnitine + Linoleic coenzyme A  (mitochondria)
   Genes: CylT008413-RA or CylT010513-RA or CylT024960-RA
   Note: Reaction included by getModelFromHomology

112. Carnitine transferase
   CoA + Gamma-linolenyl carnitine <=> Gamma-linolenoyl-CoA + L-Carnitine  (mitochondria)
   Genes: CylT008413-RA or CylT010513-RA or CylT024960-RA
   Note: Reaction included by getModelFromHomology

113. Carnitine transferase
   Alpha-Linolenoyl-CoA + L-Carnitine <=> Alpha-linolenyl carnitine + CoA  (mitochondria)
   Genes: CylT008413-RA or CylT010513-RA or CylT024960-RA
   Note: Reaction included by getModelFromHomology

114. Carnitine transferase
   CoA + Tetradecanoyl carnitine <=> L-Carnitine + Tetradecanoyl-CoA (n-C14:0CoA)  (mitochondria)
   Genes: CylT008413-RA or CylT010513-RA or CylT024960-RA
   Note: Reaction included by getModelFromHomology

115. C161 transport into the mitochondria
   CoA + Hexadecenoyl carnitine <=> Hexadecenoyl-CoA (n-C16:1CoA) + L-Carnitine  (mitochondria)
   Genes: CylT008413-RA or CylT010513-RA or CylT024960-RA
   Note: Reaction included by getModelFromHomology

116. Carnitine acyltransferase II ((9Z,12Z)-hexadecadienoyl-CoA forming)
   (9Z,12Z)-hexadecadienoyl-l-carnitine + CoA <=> (9Z,12Z)-hexadecadienyl-CoA + L-Carnitine  (mitochondria)
   Genes: CylT008413-RA or CylT010513-RA or CylT024960-RA
   Note: Reaction included by getModelFromHomology

117. Carnitine acyltransferase II ((6Z,9Z,12Z)-hexadecatrienoyl-CoA forming)
   (6Z,9Z,12Z)-hexadecatrienoyl-CoA (C16:3) + L-Carnitine <=> (6Z,9Z,12Z)-hexadecatrienoyl-l-carnitine + CoA  (mitochondria)
   Genes: CylT008413-RA or CylT010513-RA or CylT024960-RA
   Note: Reaction included by getModelFromHomology

118. Carnitine acyltransferase II ((6Z,9Z,12Z,15Z)-hexadecatetrenoyl-CoA forming)
   (6Z,9Z,12Z,15Z)-hexadecatetraenoyl-CoA (C16:4) + L-Carnitine <=> (6Z,9Z,12Z,15Z)-hexadecatetrenoyl-l-carnitine + CoA  (mitochondria)
   Genes: CylT008413-RA or CylT010513-RA or CylT024960-RA
   Note: Reaction included by getModelFromHomology

119. Carnitine acyltransferase II (C7:0)-CoA forming)
   CoA + Heptanoyl-l-carnitine <=> Heptanoyl-COA + L-Carnitine  (mitochondria)
   Genes: CylT008413-RA or CylT010513-RA or CylT024960-RA
   Note: Reaction included by getModelFromHomology

120. Carnitine acyltransferase II (C16:1(2E))-CoA forming)
   (2E)-hexadecenoyl-l-carnitine + CoA <=> L-Carnitine + Trans-Hexadec-2-enoyl-CoA  (mitochondria)
   Genes: CylT008413-RA or CylT010513-RA or CylT024960-RA
   Note: Reaction included by getModelFromHomology

121. Acyl-CoA dehydrogenase (butanoyl-CoA), mitochondrial, EC 1.3.3.6, 1.3.8.1, 1.3.8.7
   Butanoyl-CoA + FAD => Crotonoyl-CoA + FADH2  (mitochondria)
   Genes: CylT004946-RA or CylT005381-RA or CylT007523-RA or CylT007659-RA or CylT013138-RA or CylT013192-RA

122. 3-Hydroxybutanoyl-CoA hydro-lyase, mitochondria, EC 4.2.1.150, 4.2.1.17, 4.2.1.55
   Crotonoyl-CoA + H2O => (S)-3-Hydroxybutanoyl-CoA  (mitochondria)
   Genes: CylT003241-RA or CylT004941-RA or CylT007175-RA or CylT011443-RA or CylT013042-RA or CylT019833-RA or CylT030153-RA
   Note: Reaction included by getModelFromHomology

123. 3-Hydroxybutanoyl-CoA:NAD+ oxidoreductase, mitochondria, EC 1.1.1.35
   (S)-3-Hydroxybutanoyl-CoA + NAD+ => Acetoacetyl-CoA + H+ + NADH  (mitochondria)
   Genes: CylT001314-RA

124. Acetyl CoA C acetyltransferase  mitochondrial, EC 2.3.1.9
   Acetoacetyl-CoA + CoA <=> 2 Acetyl-CoA  (mitochondria)
   Genes: CylT004197-RA or CylT004896-RA or CylT007141-RA or CylT007153-RA or CylT011350-RA or CylT011612-RA or CylT013375-RA
   Note: Reaction included by getModelFromHomology

125. 3-Hydroxybutanoyl-CoA:NAD+ oxidoreductase, mitochondria, EC 1.1.1.35
   Acetoacetyl-CoA + H+ + NADH => (S)-3-Hydroxybutanoyl-CoA + NAD+  (mitochondria)
   Genes: CylT007607-RA or CylT007777-RA or CylT010871-RA or CylT013040-RA
   Note: Reaction included by getModelFromHomology

Subsystem: Fatty acid degradation, mitochondria